Triacylglycerol Degradation TG(20:1(13Z)/18:1(11Z)/20:0) (SMP0013805, PW014669)

Organism: Arabidopsis thaliana
Category: Metabolite Pathway / Metabolic

Description:
In higher plants, the primary seed storage reserve is triacylglycerol rather than carbohydrates. Thus, triacylglycerol degradation is an important pathway from which plants obtain energy for growth. First, triacylglycerol lipase, an enzyme localized to the oil body (storage vacuole) membrane, catalyzes the conversion of a triglyceride into a 1,2-diglyceride. Second, the predicted enzyme diglyceride lipase (coloured orange in the image) is theorized to catalyze the conversion of a 1,2-diglyceride iinto a 2-acylglycerol. Third, a 2-acylglycerol is spontaneously converted into a 1-monoglyceride. Fourth, acylhydrolase catalyzes the conversion of a 1-monoglyceride into glycerol. Fifth, glycerol kinase catalyzes the conversion of glycerol into glycerol 3-phosphate. Sixth, glycerol-3-phosphate dehydrogenase (coloured dark green in the image), localized to the mitochondrial inner membrane, catalyzes the conversion of glycerol 3-phosphate into glycerone phosphate.

Reactions:
1. Water + TG(20:1(13Z)/18:1(11Z)/20:0) => Arachidic acid + Hydrogen Ion + DG(20:1(13Z)/18:1(11Z)/0:0); catalyst: triacylglycerol lipase (SDP1); EC 3.1.1.3
2. Water + DG(20:1(13Z)/18:1(11Z)/0:0) => Hydrogen Ion + Paullinic acid + MG(0:0/18:1(11Z)/0:0); catalyst: diglyceride lipase (?); EC 3.1.1.34/3.1.1.79
3. MG(0:0/18:1(11Z)/0:0) => MG(18:1(11Z)/0:0/0:0); spontaneous
4. Water + MG(18:1(11Z)/0:0/0:0) => Glycerol + Hydrogen Ion + cis-Vaccenic acid; catalyst: acylhydrolase (DSEL); EC 3.1.1.23
5. Glycerol + Adenosine triphosphate <=> Adenosine diphosphate + Hydrogen Ion + Glycerol 3-phosphate; catalyst: glycerol kinase (NHO1); EC 2.7.1.30
6. Transport: Glycerol 3-phosphate [Cytosol] => Glycerol 3-phosphate [Mitochondrial Inner Membrane]; transporter: glycerol 3-phosphate transporter (?)
7. Glycerol 3-phosphate + an electron-transfer quinone => Glycerone phosphate + electron-transfer quinol; catalyst: glycerol-3-phosphate dehydrogenase (SDP6); EC 1.1.5.3

Linked pathways:
diacylglycerol and triacylglycerol biosynthesis via TG(20:1(13Z)/18:1(11Z)/20:0)

Proteins:
glycerol kinase (NHO1, Q9M8L4); acylhydrolase (DSEL, O49523); glycerol 3-phosphate transporter (?, Z0Z000); glycerol-3-phosphate dehydrogenase (SDP6, Q9SS48); diglyceride lipase (?, Z0Z000); triacylglycerol lipase (SDP1, Q9LZA6)

Metabolites:
Adenosine diphosphate; Adenosine triphosphate; Arachidic acid; DG(20:1(13Z)/18:1(11Z)/0:0); Glycerol; Glycerol 3-phosphate; Glycerone phosphate; Hydrogen Ion; MG(0:0/18:1(11Z)/0:0); MG(18:1(11Z)/0:0/0:0); Paullinic acid; TG(20:1(13Z)/18:1(11Z)/20:0); Water; an electron-transfer quinone; cis-Vaccenic acid; electron-transfer quinol

References:
PMID 22303259, PMID 21477884, PMID 14756771, PMID 12586344, PMID 11130712, PMID 27862469, PMID 11130713